One subsystem of AGORA2 Escherichia coli KTE148, a genome-scale metabolic model of Escherichia coli KTE148, version 2.01: 8 reactions and 19 genes.

reaction | equation | compartment | EC | gene rule | PMID
Aminobutyraldehyde Dehydrogenase | 4-Aminobutanal + Water + Nicotinamide adenine dinucleotide -> 4-Aminobutanoate + 2 proton + Nicotinamide adenine dinucleotide - reduced | cytosol | 1.2.1.-, 1.2.1.19, 1.2.1.3 | (WP_000183978.1 or WP_000115931.1 or WP_000153502.1 or WP_001075677.1) or WK7_RS16755 or (WP_000799949.1 or WP_001289165.1 or WK7_RS06750) or WK7_RS16865 | -
4-Aminobutyraldehyde:nad[c]+ oxidoreductase | 4-Aminobutanal + Water + Nicotinamide adenine dinucleotide phosphate <-> 4-Aminobutanoate + 2 proton + Nicotinamide adenine dinucleotide phosphate - reduced | cytosol | 1.2.1.3 | WP_000115931.1 or WP_000183978.1 or WP_001075677.1 or WP_000153502.1 | -
Aspartate 1-Decarboxylase | L-aspartate + proton -> beta-alanine + Carbon dioxide | cytosol | 4.1.1.11, 4.1.1.15 | 1169391.3.191.peg | -
beta-Alanyl-N(pai)-methyl-L-histidine hydrolase | Anserine + Water <-> 3-Methylhistidine + beta-alanine | cytosol | - | WP_000444561.1 | -
N-(D-1-carboxyethyl)-beta-alanine:NAD+ oxidoreductase(beta-alanine-forming) | beta-Alanopine + Water + Nicotinamide adenine dinucleotide <-> beta-alanine + proton + Nicotinamide adenine dinucleotide - reduced + Pyruvate | cytosol | - | WP_000624375.1 or WK7_RS00665 or WK7_RS23615 | -
N-Acetyl-beta-alanine amidohydrolase | Water + N-Acetyl-beta-alanine <-> Acetate + beta-alanine | cytosol | - | WK7_RS20840 or WP_001296436.1 or WP_000271154.1 | -
beta-Alanyl-CoA cmmonia-lyase | beta-Alanyl-CoA <-> proton + Ammonium + acryloyl-CoA(4-) | cytosol | - | WK7_RS03970 or WP_001230098.1 | -
Beta-Aminopropion Aldehyde:NAD+ Oxidoreductase | beta-Aminopropion aldehyde + Water + Nicotinamide adenine dinucleotide -> beta-alanine + 2 proton + Nicotinamide adenine dinucleotide - reduced | cytosol | - | (WP_000115931.1 or WP_000183978.1 or WP_001075677.1 or WP_000153502.1) or WK7_RS16865 | -

Genes: WP_000183978.1, WP_000115931.1, WP_000153502.1, WP_001075677.1, WK7_RS16755, WP_000799949.1, WP_001289165.1, WK7_RS06750, WK7_RS16865, 1169391.3.191.peg, WK7_RS03970, WP_001230098.1, WP_000444561.1, WP_000624375.1, WK7_RS00665, WK7_RS23615, WK7_RS20840, WP_001296436.1, WP_000271154.1

Subsystem: Beta-alanine metabolism